One subsystem of CAG-269_sp904419495 (ParkinsonLab/Chicken_microbiome), a genome-scale metabolic model of an organism or community that the file does not name: 4 reactions and 2 genes.

1. Ethanol:NADP+ oxidoreductase, EC 1.1.1.2
   NADP + Ethanol ⇌ H+ + NADPH + Acetaldehyde  (cytosol)
   Genes: k141_456_376_1611 or k141_648_5800_4655

2. Glycerol:NADP+ oxidoreductase, EC 1.1.1.2
   NADP + Glycerol ⇌ H+ + NADPH + D-Glyceraldehyde  (cytosol)
   Genes: k141_648_5800_4655

3. indole-3-ethanol:NADP+ oxidoreductase, EC 1.1.1.2
   NADP + Tryptophol ⇌ H+ + NADPH + Indoleacetaldehyde  (cytosol)
   Genes: k141_456_376_1611 or k141_648_5800_4655

4. 6-Hydroxyhexanoate:NADP+ oxidoreductase, EC 1.1.1.2
   NADP + 6-Hydroxyhexanoate ⇌ H+ + NADPH + 6-Oxohexanoate  (cytosol)
   Genes: k141_456_376_1611 or k141_648_5800_4655

Subsystem: pyruvate fermentation to butanol I